One subsystem of iPfu, Genome-scale metabolic model of Pyrococcus furiosus Strain DSM 3638 (zhanglab/GEM-iPfu), a genome-scale metabolic model of an organism or community that the file does not name: 6 reactions and 4 genes.

- 3 H2O + Chitin(n=4) => 4 N-Acetyl-D-glucosamine (GlcNAc) in the cytosol. Chitinase (ChiA) (EC 3.2.1.14), encoded by PF1233. PMID 15136574.
- H2O + N-Acetyl-D-glucosamine (GlcNAc) <=> Acetate + D-Glucosamine in the cytosol. N-Acetyl-D-glucosamine amidohydrolase (EC 3.5.1.33), encoded by PF0354. PMID 15136574.
- H2O + Chitobiose <=> Acetate + N-Acetyl-beta-D-glucosaminyl-(1->4)-D-glucosamine in the cytosol. N,N-diacetylchitobiose acetylhydrolase (EC 3.5.1.105), encoded by PF0354. PMID 15136574.
- H2O + N-Acetyl-beta-D-glucosaminyl-(1->4)-D-glucosamine <=> N-Acetyl-D-glucosamine (GlcNAc) + D-Glucosamine in the cytosol. Exo-beta-D-glucosaminidase (GlmA), encoded by PF0363. PMID 15136574.
- ADP + D-Glucosamine => AMP + D-Glucosamine 6-phosphate in the cytosol. ADP-dependent glucosamine kinase (GLK) (EC 2.7.1.147), encoded by PF0312. PMID 12921536, 11856730, 15136574.
- H2O + Chitin(n=4) => 2 Chitobiose in the cytosol. Glycanohydrolase (ChiA) (EC 3.2.1.14), encoded by PF1233. PMID 15136574.

Genes: PF0354, PF1233, PF0312, PF0363

Subsystem: "Glycan degradation, Chitin degradation I (archaea)"